One subsystem of Generated by homology with MetaCyc database (JunGeng/Microbiota-D3), a genome-scale metabolic model of Dorea formicigenerans ATCC 27755: 9 reactions and 13 genes.

- 5-METHYL-THF-GLU-N + L-homocysteine => L-methionine + H4PteGlun in the system. cob(I)alamin-dependent methionine synthase (EC 2.1.1.13), encoded by NQ560_RS08430. Rhea 11173; KEGG R00946.
- L-serine + H4PteGlun <=> glycine + (-)CH2H4folate + H2O in the system. serine hydroxymethyltransferase;5,10-methylenetetrahydrofolate:glycine hydroxymethyltransferase (EC 2.1.2.1), encoded by glyA or NQ560_RS00190. Rhea 15484; KEGG R00945.
- glycine + NAD+ + H4PteGlun <=> ammonium + CO2 + (-)CH2H4folate + NADH in the system. gcv system;glycine decarboxylase;glycine cleavage complex, encoded by gcvT or gcvH or gcvPA or gcvPB or gcvPB. Rhea 27761; KEGG R01221.
- (-)CH2H4folate + NADH + H+ => 5-METHYL-THF-GLU-N + NAD+ in the system. 5,10-methylenetetrahydrofolate reductase;methylene tetrahydrofolate reductase (EC 1.5.1.20), encoded by metF or NQ560_RS01940. KEGG R07168.
- dUMP + (-)CH2H4folate => DIHYDROFOLATE-GLU-N + dTMP in the system. dTMP synthase;thymidylate synthase;5,10-methylenetetrahydrofolate:dUMP C-methyltransferase (EC 2.1.1.45), encoded by thyA. Rhea 12105; KEGG R02101.
- (-)CH2H4folate + NADP+ <=> 5-10-METHENYL-THF-GLU-N + NADPH in the system. NADP-dependent methylene tetrahydrofolate dehydrogenase;NADP+-dependent methylenetetrahydrofolate dehydrogenase;NADP-dependent methylenetetrahydrofolate dehydrogenase;5,10-methylenetetrahydrofolate:NADP+ oxidoreductase (EC 1.5.1.5), encoded by NQ560_RS10105. Rhea 22815; KEGG R01220.
- 5-10-METHENYL-THF-GLU-N + H2O => N5-Formyl-THF-Glu-N + H+ in the system. 5,10-methenyltetrahydrofolate hydrolase, encoded by glyA or NQ560_RS00190. Rhea 34768; KEGG R02300.
- 5-10-METHENYL-THF-GLU-N + H2O <=> FORMYL-THF-GLU-N + H+ in the system. methenyl tetrahydrofolate cyclohydrolase;methenyltetrahydrofolate cyclohydrolase;5,10-methenyltetrahydrofolate 5-hydrolase (decyclizing);5,10-methenyl-tetrahydropteroyl-[gamma-Glu] 5-hydrolase (decyclizing) (EC 3.5.4.9), encoded by NQ560_RS10105 or NQ560_RS10110. Rhea 23703; KEGG R01655.
- ATP + formate + H4PteGlun <=> ADP + FORMYL-THF-GLU-N + phosphate in the system. formate--tetrahydrofolate ligase;formate:tetrahydrofolate ligase;formyltetrahydrofolate synthetase;formate:tetrahydropteroylpolyglutamate ligase;formate-tetrahydrofolate ligase (EC 6.3.4.3), encoded by NQ560_RS13645. Rhea 20224; KEGG R00943.

Genes: NQ560_RS08430, glyA, NQ560_RS00190, gcvT, gcvH, gcvPA, gcvPB, NQ560_RS13645, metF, NQ560_RS01940, thyA, NQ560_RS10105, NQ560_RS10110

Subsystem: folate transformations II